Ubiquinone synthesis in Homo sapiens
Subsystem of model (SysBioChalmers/EnzymeConstrained_humanModels), a genome-scale metabolic model of Homo sapiens. It holds 9 reactions and 3 genes.

1. 3- (4-Hydroxyphenyl-)Lactate Formation (34HPLFM), EC 1.1.1.222, 1.1.1.237
   4-hydroxyphenylpyruvate + H+ + NADH → NAD+ + 4-hydroxyphenyllactate  (mitochondria)
   Evidence: PMID 11583838, 12232327

2. 4-Hydroxycinnamate Formation (T4HCINNMFM), EC 4.2.1.-
   4-hydroxyphenyllactate → H2O + 4-coumarate  (mitochondria)
   Evidence: PMID 11583838, 12232327

3. P-Coumaroyl Coenzyme A Formation (COUCOAFm), EC 6.2.1.12
   ATP + CoA + 4-coumarate → AMP + PPi + 4-coumaroyl-CoA  (mitochondria)
   Evidence: PMID 11583838, 12232327

4. 4-Hydroxybenzoyl Coenzyme A Formation (4HBZCOAFm)
   CoA + H2O + NAD+ + 4-coumaroyl-CoA → acetyl-CoA + H+ + NADH + 4-hydroxybenzoyl-CoA  (mitochondria)
   Evidence: PMID 11583838, 12232327

5. 4-Hydroxybenzoate Formation (4HBZFm), EC 3.1.2.23
   H2O + 4-hydroxybenzoyl-CoA → 4-hydroxybenzoate + CoA + H+  (mitochondria)
   Evidence: PMID 11583838, 12232327

6. Ubiquinone Biosynthesis Monooxgenase Coq6 (COQ6m)
   2-methoxy-6-(all-trans-decaprenyl)phenol + O2 → H2O + 2-Decaprenyl-6-Methoxy-1,4-Benzoquinone  (mitochondria)
   Genes: COQ6
   Evidence: PMID 11051212, 1965190, 7380842

7. Ubiquinone Biosynthesis Methyltransferase Coq5 (COQ5m)
   SAM + 2-Decaprenyl-6-Methoxy-1,4-Benzoquinone → H+ + SAH + 2-Decaprenyl-6-Methoxy-3-Methyl-1,4-Benzoquinone  (mitochondria)
   Evidence: PMID 10777520, 1965190, 7380842

8. Ubiquinone Biosynthesis Coq7 (COQ7m), EC 3.1.1.1
   H+ + NADPH + O2 + 2-Decaprenyl-6-Methoxy-3-Methyl-1,4-Benzoquinone → H2O + NADP+ + 2-Decaprenyl-5-Hydroxy-6-Methoxy-3-Methyl-1,4-Benzoquinone  (mitochondria)
   Genes: COQ7
   Evidence: PMID 11051212, 1965190, 7380842

9. Methyltransferase Coq3 (COQ3m)
   SAM + 2-Decaprenyl-5-Hydroxy-6-Methoxy-3-Methyl-1,4-Benzoquinone → H+ + SAH + ubiquinone  (mitochondria)
   Genes: COQ3
   Evidence: PMID 10777520, 11051212, 1965190, 7380842